GCF_902166105.1 (pascalaldo/bigg_models_data): Butanoate metabolism
Organism: an organism or community that the file does not name
13 reactions and 10 genes.
The model file names no subsystems; reactions are grouped by the subsystem or pathway that their identifiers have in BiGG, VMH, KEGG or MetaCyc, so a group may be only a fragment of its pathway.

1. AAAN
   Acetaldehyde + Acetyl-CoA + H+ + NADH <=> S-acetoin + CoA + NAD+  (cytosol)

2. Alcohol dehydrogenase (butanol) NADP depnedent, EC 1.1.1.-, 1.1.1.1, 1.1.1.188, 1.1.1.2, 1.1.1.21
   Butanol + NADP+ => Butanal + H+ + NADPH  (cytosol)
   Genes: CLOINNGCF_902166105_15895

3. 3-HYDROXYBUTYRATE-DEHYDROGENASE-RXN, EC 1.1.1.30
   (R)-3-Hydroxybutanoate + NAD+ <=> Acetoacetate + H+ + NADH  (cytosol)
   Genes: CLOINNGCF_902166105_18115

4. R R  butanediol dehydrogenase, EC 1.1.1.4
   R R 2 3 Butanediol + NAD+ <=> R Acetoin + H+ + NADH  (cytosol)
   Genes: CLOINNGCF_902166105_02895 or CLOINNGCF_902166105_03135

5. Acetoin dehydrogenase, EC 1.1.1.303
   R Acetoin + NAD+ => Diacetyl + H+ + NADH  (cytosol)
   Genes: CLOINNGCF_902166105_03290

6. ACTD_1
   Diacetyl + NADH + H+ => R Acetoin + NAD+  (cytosol)
   Genes: CLOINNGCF_902166105_15820

7. Acetoin dehydrogenase
   R Acetoin + NADP+ => Diacetyl + H+ + NADPH  (cytosol)
   Genes: CLOINNGCF_902166105_03290

8. SAOR
   Diacetyl + NADH + H+ => S-acetoin + NAD+  (cytosol)
   Genes: CLOINNGCF_902166105_15820

9. Butyrate kinase, EC 2.7.2.7
   ATP + Butyrate (n-C4:0) <=> ADP + Butanoyl phosphate  (cytosol)

10. Phosphate butyryltransferase, EC 2.3.1.19
   Butanoyl-CoA + Phosphate <=> Butanoyl phosphate + CoA  (cytosol)
   Genes: CLOINNGCF_902166105_10975

11. 3-Hydroxybutanoyl-CoA:NADP+ oxidoreductase, EC 1.1.1.157, 1.1.1.35
   Acetoacetyl-CoA + H+ + NADPH <=> (S)-3-Hydroxybutanoyl-CoA + NADP+  (cytosol)
   Genes: CLOINNGCF_902166105_12470

12. HCO3 equilibration reaction, EC 4.2.1.1
   CO2 + H2O <=> H+ + Bicarbonate  (cytosol)
   Genes: CLOINNGCF_902166105_12810 (can also be spontaneous)

13. T2ECR
   Crotonoyl-CoA + H+ + NADPH => Butanoyl-CoA + NADP+  (cytosol)
   Genes: CLOINNGCF_902166105_12485

Genes: CLOINNGCF_902166105_03290, CLOINNGCF_902166105_15820, CLOINNGCF_902166105_15895, CLOINNGCF_902166105_18115, CLOINNGCF_902166105_02895, CLOINNGCF_902166105_03135, CLOINNGCF_902166105_12470, CLOINNGCF_902166105_12810, CLOINNGCF_902166105_10975, CLOINNGCF_902166105_12485